AGORA2 Escherichia coli KTE195: Taurine and hypotaurine metabolism
Organism: Escherichia coli KTE195
3 reactions and 8 genes.

- L-cysteate(1-) + H+ -> CO2 + Taurine in the cytosol. 3-Sulfoalanine Carboxy-Lyase (EC 4.1.1.15, 4.1.1.29), encoded by WP_001295380.1 or WP_000978665.1.
- L-arginine + Taurine <-> Ornithine + Taurocyamine in the cytosol. L-arginine:taurine amidinotransferase, encoded by A151_RS16040 or A151_RS22915 or A151_RS19995 or WP_001003694.1 or A151_RS07575.
- H2O + Hypotaurine + NAD+ <-> H+ + NADH + Taurine in the cytosol. Hypotaurine:NAD+ Oxidoreductase, encoded by WP_000160795.1.

Genes: WP_001295380.1, WP_000978665.1, A151_RS16040, A151_RS22915, A151_RS19995, WP_001003694.1, A151_RS07575, WP_000160795.1